Pyruvate metabolism in an organism or community that the file does not name
Subsystem of SRR9274879.asm1 (Gibbons-Lab/2021_microbiome_course_data), a genome-scale metabolic model of an organism or community that the file does not name. It holds 11 reactions and 13 genes.
The model file names no subsystems; reactions are grouped by the subsystem or pathway that their identifiers have in BiGG, VMH, KEGG or MetaCyc, so a group may be only a fragment of its pathway.

reaction | equation | compartment | EC | gene rule | PMID
Acetate kinase | Acetate + ATP ⇌ Acetyl phosphate + ADP | cytosol | 2.7.2.1, 2.7.2.15 | k141_53_126 or k141_79_135 | -
Phosphotransacetylase | Acetyl-CoA + Phosphate ⇌ Acetyl phosphate + CoA | cytosol | 2.3.1.8 | k141_53_127 | -
Aldose reductase (acetol) | Acetol cytosol + H+ + NADPH → (S)-Propane-1,2-diol + NADP+ | cytosol | - | k141_32_63 or k141_74_97 or k141_83_49 | -
Lactate racemase | L-Lactate ⇌ D-Lactate | cytosol | 5.1.2.1 | k141_83_96 | -
D-lactate dehydrogenase | D-Lactate + NAD+ ⇌ H+ + NADH + Pyruvate | cytosol | 1.1.1.28 | k141_32_52 | -
Pyruvate formate lyase | CoA + Pyruvate → Acetyl-CoA + Formate | cytosol | 2.3.1.54 | k141_75_22 or k141_83_225 or k141_83_226 or (k141_83_225 and k141_83_226) | -
Acetaldehyde dehydrogenase (acetylating) | Acetaldehyde + CoA + NAD+ ⇌ Acetyl-CoA + H+ + NADH | cytosol | 1.2.1.10 | k141_32_63 | -
Succinyl-CoA:acetate CoA transferase | Acetate + Succinyl-CoA ⇌ Acetyl-CoA + Succinate | cytosol | 2.8.3.18 | - | -
Sodium transport out via ABC system | ATP [cytosol] + H2O [cytosol] + Sodium [cytosol] → ADP [cytosol] + H+ [cytosol] + Sodium [extracellular space] + Phosphate [cytosol] | several | 3.6.3.15, 3.6.3.7 | k141_83_172 | -
Alcohol dehydrogenase  reverse rxn  acetaldehyde   ethanol | Acetaldehyde + H+ + NADH ⇌ Ethanol + NAD+ | cytosol | 1.1.1.1, 1.1.1.71 | k141_79_3 | -
Alcohol dehydrogenase (ethanol) | Ethanol + NAD+ ⇌ Acetaldehyde + H+ + NADH | cytosol | 1.1.1.1, 1.1.1.71 | k141_32_63 or k141_79_3 | -

Genes: k141_32_63, k141_53_126, k141_79_135, k141_79_3, k141_74_97, k141_83_49, k141_32_52, k141_83_96, k141_83_172, k141_75_22, k141_83_225, k141_83_226, k141_53_127